Nucleotide Metabolism in an organism or community that the file does not name
Subsystem of NT5076 (franciscozorrilla/melanie_screen_GEMs), a genome-scale metabolic model of an organism or community that the file does not name. It holds 5 reactions and 3 genes.
The model file names no subsystems; reactions are grouped by the subsystem or pathway that their identifiers have in BiGG, VMH, KEGG or MetaCyc, so a group may be only a fragment of its pathway.

1. Adenylate kinase (Inorganic triphosphate), EC 2.7.4.3
   AMP + Inorganic triphosphate <-> ADP + Diphosphate  (cytosol)
   Genes: NZ_AAXA02000012_1_112

2. CTP synthase  NH3, EC 6.3.4.2
   ATP + Ammonium + UTP -> ADP + CTP + 2 H+ + Phosphate  (cytosol)
   Genes: NZ_AAXA02000009_1_161

3. 5-Methylcytosine aminohydrolase, EC 3.5.4.1
   H+ + H2O + 5-Methylcytosine <-> Ammonium + Thymine  (cytosol)
   Genes: NZ_AAXA02000011_1_67

4. Nicotinamide adenine dinucleotide phosphate cyclase
   NADP+ -> NMN + 3',5'-cyclic adenosine monophosphate-2'-phosphate  (cytosol)

5. 3',5'-cyclic adenylate-2'-phosphate 2'-phosphatase
   H2O + 3',5'-cyclic adenosine monophosphate-2'-phosphate -> CAMP + H+ + Phosphate  (cytosol)

Genes: NZ_AAXA02000012_1_112, NZ_AAXA02000009_1_161, NZ_AAXA02000011_1_67